One subsystem of Gut microbiome atlas model msp_1164, a genome-scale metabolic model of [Faecalibacterium] sp. CAG:1138 (metagenomic species pangenome msp_1164): 7 reactions.
The model file names no subsystems; reactions are grouped by the subsystem or pathway that their identifiers have in BiGG, VMH, KEGG or MetaCyc, so a group may be only a fragment of its pathway.

1. (S)-Lactate:ferricytochrome-c 2-oxidoreductase, EC 1.1.2.3
   2 Cytochrome c3+ + L-Lactate -> Pyruvate + 2 H+ + 2 Cytochrome c2+  (cytosol)

2. (S)-Malate:NADP+ oxidoreductase(oxaloacetate-decarboxylating), EC 1.1.1.38, 1.1.1.39, 1.1.1.40, 4.1.1.3
   NAD + L-Malate <-> NADH + CO2 + Pyruvate  (cytosol)

3. (S)-Malate:NADP+ oxidoreductase(oxaloacetate-decarboxylating), EC 1.1.1.38, 1.1.1.39, 1.1.1.40, 4.1.1.3
   NADP + L-Malate <-> NADPH + CO2 + Pyruvate  (cytosol)

4. ATP:pyruvate,orthophosphate phosphotransferase, EC 2.7.9.1
   PPi + AMP + Phosphoenolpyruvate -> ATP + Phosphate + Pyruvate + H+  (cytosol)

5. Oxaloacetate carboxy-lyase, EC 4.1.1.3
   Oxaloacetate + H+ -> CO2 + Pyruvate  (cytosol)

6. Acetyl-CoA hydrolase, EC 3.1.2.1
   H2O + Acetyl-CoA -> CoA + Acetate + H+  (cytosol)

7. S-(2-Hydroxyacyl)glutathione hydrolase, EC 3.1.2.6
   H2O + (R)-S-Lactoylglutathione -> GSH + H+ + D-Lactate  (cytosol)

Subsystem: Pyruvate metabolism